Path2Models BMID000000141002: genome-scale metabolic model of Mycoplasma hyorhinis (strain HUB-1)
Generated automatically from KEGG and MetaCyc with the SuBliMinaL Toolbox for the Path2Models project (PMID 24180668). The file also holds 543 placeholder transport steps without genes, one for each metabolite, which are not listed.

The model has 435 reactions, 1028 metabolites and 284 genes. Metabolites by compartment: intracellular 498, extracellular 497, biomass 33.
The model assigns no subsystems; reactions are grouped by the KEGG pathway of their KEGG reaction, so a group may be only a fragment of its pathway. Arrows are two-way because the pipeline did not curate directions.

Subsystems (reactions, genes):
- Reactions with no subsystem: 156, 98
- Purine metabolism: 47, 35
- Pyrimidine metabolism: 43, 37
- Glycolysis / Gluconeogenesis: 30, 34
- Aminoacyl-tRNA biosynthesis: 25, 46
- Pentose phosphate pathway: 20, 21
- Pyruvate metabolism: 20, 18
- Nicotinate and nicotinamide metabolism: 17, 10
- Methane metabolism: 16, 23
- Fructose and mannose metabolism: 14, 13
- Citrate cycle (TCA cycle): 14, 9
- Carbon fixation in photosynthetic organisms: 12, 16
- Glycerophospholipid metabolism: 12, 14
- One carbon pool by folate: 10, 6
- Amino sugar and nucleotide sugar metabolism: 9, 8
- Carbon fixation pathways in prokaryotes: 8, 11
- Starch and sucrose metabolism: 6, 7
- Galactose metabolism: 6, 2
- Cysteine and methionine metabolism: 6, 10
- Alanine, aspartate and glutamate metabolism: 6, 3
- Folate biosynthesis: 6, 2
- Glycine, serine and threonine metabolism: 5, 6
- Glyoxylate and dicarboxylate metabolism: 5, 3
- Selenocompound metabolism: 5, 3
- Valine, leucine and isoleucine degradation: 4, 5
- Pentose and glucuronate interconversions: 4, 6
- Ascorbate and aldarate metabolism: 4, 7
- Glycerolipid metabolism: 4, 6
- Butanoate metabolism: 4, 5
- Cyanoamino acid metabolism: 3, 4
- Glutathione metabolism: 3, 1
- Propanoate metabolism: 3, 4
- Riboflavin metabolism: 3, 1
- Taurine and hypotaurine metabolism: 2, 4
- Lipoic acid metabolism: 2, 4
- Tryptophan metabolism: 2, 1
- Inositol phosphate metabolism: 1, 2
- Porphyrin and chlorophyll metabolism: 1, 2
- Streptomycin biosynthesis: 1, 1
- Butirosin and neomycin biosynthesis: 1, 1
- Biosynthesis of ansamycins: 1, 1
- Arginine and proline metabolism: 1, 1
- Styrene degradation: 1, 1
- Phenylalanine metabolism: 1, 0
- Benzoate degradation: 1, 0
- Dioxin degradation: 1, 0
- Xylene degradation: 1, 0

Biomass reaction BIOMASS_REACTION: glycine + L-tyrosine zwitterion + L-aspartate(1-) + L-lysinium(1+) + L-threonine zwitterion + L-isoleucine zwitterion + L-leucine zwitterion + L-valine zwitterion + L-argininium(1+) + L-asparagine zwitterion + glutamate(1-) + L-glutamine zwitterion + L-proline + L-histidine zwitterion + L-alanine zwitterion + L-serine + L-cysteine zwitterion + L-methionine zwitterion + L-phenylalanine + L-tryptophan zwitterion + AMP + GMP(3-) + CMP + UMP(2-) + dAMP + dGMP(2-) + dCMP(2-) + dTMP + glycogen + ATP => ADP + phosphate + biomass